Lactobacillus senioris DSM 24302 = JCM 17472 (Tjmoutinho/Lactobacillus): Pyruvate metabolism
Organism: Lentilactobacillus senioris DSM 24302 = JCM 17472
9 reactions and 10 genes.
The model file names no subsystems; reactions are grouped by the subsystem or pathway that their identifiers have in BiGG, VMH, KEGG or MetaCyc, so a group may be only a fragment of its pathway.

1. (R)-Lactate:ferricytochrome-c 2-oxidoreductase, EC 1.1.2.4
   2 Cytochrome c3+ + D-Lactate <-> Pyruvate + 2 H+ + 2 Cytochrome c2+  (cytosol)
   Genes: 1423802_._4_._peg_._470

2. Pyruvate:oxygen 2-oxidoreductase (phosphorylating), EC 1.2.3.3
   O2 + Phosphate + Pyruvate + H+ -> CO2 + H2O2 + Acetylphosphate  (cytosol)
   Genes: 1423802_._4_._peg_._1584 or 1423802_._4_._peg_._223

3. diphosphate:acetate phosphotransferase, EC 2.7.2.12
   PPi + Acetate <-> Phosphate + Acetylphosphate  (cytosol)
   Genes: 1423802_._4_._peg_._1183 or 1423802_._4_._peg_._986

4. (R)-Lactate:NAD+ oxidoreductase, EC 1.1.1.28
   NAD + D-Lactate <-> NADH + Pyruvate + H+  (cytosol)
   Genes: 1423802_._4_._peg_._470 or 1423802_._4_._peg_._470

5. (S)-Lactate:ferricytochrome-c 2-oxidoreductase, EC 1.1.2.3
   2 Cytochrome c3+ + L-Lactate <-> Pyruvate + 2 H+ + 2 Cytochrome c2+  (cytosol)
   Genes: 1423802_._4_._peg_._1056

6. ATP:pyruvate,phosphate phosphotransferase, EC 2.7.9.1
   ATP + Phosphate + Pyruvate <-> PPi + AMP + Phosphoenolpyruvate + 2 H+  (cytosol)
   Genes: 1423802_._4_._peg_._1177

7. oxaloacetate carboxy-lyase (pyruvate-forming), EC 1.1.1.38, 1.1.1.40, 4.1.1.112
   Oxaloacetate + H+ -> CO2 + Pyruvate  (cytosol)
   Genes: 1423802_._4_._peg_._564

8. (S)-malate:NAD+ oxidoreductase (decarboxylating), EC 1.1.1.38, 1.1.1.39
   NAD + L-Malate -> NADH + CO2 + Pyruvate  (cytosol)
   Genes: 1423802_._4_._peg_._1281

9. (S)-lactate acetaldehyde-lyase (formate-forming), EC 4.1.2.36
   L-Lactate <-> Formate + Acetaldehyde  (cytosol)
   Genes: 1423802_._4_._peg_._779

Genes: 1423802_._4_._peg_._1584, 1423802_._4_._peg_._223, 1423802_._4_._peg_._470, 1423802_._4_._peg_._564, 1423802_._4_._peg_._1056, 1423802_._4_._peg_._1177, 1423802_._4_._peg_._1281, 1423802_._4_._peg_._1183, 1423802_._4_._peg_._986, 1423802_._4_._peg_._779